AGORA2 Salmonella enterica subsp enterica serovar Agona str 19 F 03: Pyrimidine catabolism
Organism: Salmonella enterica subsp enterica serovar Agona str 19 F 03
16 reactions and 21 genes.

1. ATP:2-deoxy-5-hydroxymethylcytidine-5-diphosphate phosphotransferase (2DOHMC5DPT)
   2-Deoxy-5-hydroxymethylcytidine-5-diphosphate + ATP ⇌ 2-Deoxy-5-hydroxymethylcytidine-5-triphosphate + ADP  (cytosol)
   Genes: WP_000963846.1

2. Cytosine Deaminase (CSND), EC 3.5.4.1
   cytosine + H2O + H+ → Ammonium + uracil  (cytosol)
   Genes: WP_001180680.1 or SA19_RS10295
   Rhea 20608; KEGG R00974; MetaNetX MNXR96927

3. Pyrimidine-Nucleoside Phosphorylase (Uracil) (PYNP2r), EC 2.4.2.2, 2.4.2.3
   phosphate + Uridine ⇌ alpha-D-Ribose 1-phosphate + uracil  (cytosol)
   Genes: SA19_RS24310 or WP_000045169.1 or WP_001182428.1
   Rhea 24391; KEGG R01876; MetaNetX MNXR103377

4. dCTP aminohydrolase (dUMP-forming) (DCTPAH)
   dCTP + 2 H2O → dUMP + Ammonium + Diphosphate  (cytosol)
   Genes: SA19_RS19600 or WP_000553527.1
   MetaNetX MNXR93919

5. 5-Nucleotidase (dUMP) (NTD1), EC 3.1.3.5, 3.1.3.89
   dUMP + H2O → Deoxyuridine + phosphate  (cytosol)
   Genes: (SA19_RS15510 or SA19_RS23790 or SA19_RS12980) or SA19_RS21535
   Rhea 29358; KEGG R02102; MetaNetX MNXR102028

6. Dihydropyrimidinase (5, 6-Dihydrouracil) (DHPM1), EC 3.5.2.2
   5,6-dihydrouracil + H2O → N-carbamoyl-beta-alaninate + H+  (cytosol)
   Genes: SA19_RS17910
   Rhea 16124; KEGG R02269; MetaNetX MNXR97432

7. Dihydropyrimidinase (Dihydrothymine) (DHPM2), EC 3.5.2.2
   5,6-dihydrothymine + H2O → 3-Ureidoisobutyrate + H+  (cytosol)
   Genes: SA19_RS17910
   MetaNetX MNXR97433

8. DUTP Diphosphatase (DUTPDP), EC 3.6.1.-, 3.6.1.23, 3.6.1.9
   dUTP + H2O → dUMP + H+ + Diphosphate  (cytosol)
   Genes: (SA19_RS22690 or WP_000976078.1) or (WP_001281933.1 or SA19_RS25480 or WP_001747665.1)
   Rhea 10251; KEGG R02100; MetaNetX MNXR97822

9. 5-Methylcytosine aminohydrolase (MCSNAH1r), EC 3.5.4.1
   5-Methylcytosine + H2O + H+ → Ammonium + Thymine  (cytosol)
   Genes: WP_001180680.1 or SA19_RS10295
   MetaNetX MNXR83288

10. Thymidine Phosphorylase (TMDPP), EC 2.4.2.2, 2.4.2.4
   phosphate + Thymidine ⇌ 2-Deoxy-D-ribose 1-phosphate + Thymine  (cytosol)
   Genes: SA19_RS23475 or WP_000477840.1
   KEGG R01570; MetaNetX MNXR104887

11. 5-Nucleotidase (UMP) (NTD2), EC 3.1.3.5
   H2O + UMP → phosphate + Uridine  (cytosol)
   Genes: SA19_RS12980 or SA19_RS23790 or SA19_RS15510
   Rhea 29362; KEGG R00963; MetaNetX MNXR102032

12. 5-Nucleotidase (dCMP) (NTD3), EC 3.1.3.5, 3.1.3.89
   dCMP + H2O → Deoxycytidine + phosphate  (cytosol)
   Genes: SA19_RS12980 or SA19_RS15510 or SA19_RS23790
   Rhea 29366; KEGG R01664; MetaNetX MNXR102033

13. Deoxycytidine Deaminase (DCYTD), EC 3.5.4.5
   Deoxycytidine + H2O + H+ → Deoxyuridine + Ammonium  (cytosol)
   Genes: (WP_000553527.1 or SA19_RS19600) or SA19_RS15275
   Rhea 13436; KEGG R02485; MetaNetX MNXR97207

14. 5-Nucleotidase (CMP) (NTD4), EC 3.1.3.5, 3.1.3.91
   CMP + H2O → Cytidine + phosphate  (cytosol)
   Genes: SA19_RS12980 or SA19_RS15510 or SA19_RS23790
   Rhea 29370; KEGG R00511; MetaNetX MNXR102034

15. Cytidine Deaminase (CYTD), EC 3.5.4.5
   Cytidine + H2O + H+ → Ammonium + Uridine  (cytosol)
   Genes: (WP_000553527.1 or SA19_RS19600) or SA19_RS15275
   Rhea 16072; KEGG R01878; MetaNetX MNXR97039

16. 5-Nucleotidase (dTMP) (NTD5), EC 3.1.3.35, 3.1.3.5, 3.1.3.89
   dTMP + H2O → phosphate + Thymidine  (cytosol)
   Genes: SA19_RS23790 or SA19_RS15510 or SA19_RS12980
   Rhea 11083; KEGG R01569; MetaNetX MNXR102035

Genes: WP_000963846.1, WP_001180680.1, SA19_RS10295, WP_000553527.1, SA19_RS19600, SA19_RS15275, SA19_RS17910, SA19_RS22690, WP_000976078.1, WP_001281933.1, SA19_RS25480, WP_001747665.1, SA19_RS15510, SA19_RS23790, SA19_RS12980, SA19_RS21535, SA19_RS24310, WP_000045169.1, WP_001182428.1, SA19_RS23475, WP_000477840.1